Path2Models BMID000000141830: Tropane, piperidine and pyridine alkaloid biosynthesis
Organism: Rickettsia japonica (strain ATCC VR-1363 / YH)
2 reactions and 2 genes.
The model assigns no subsystems; reactions are grouped by the KEGG pathway of their KEGG reaction, so a group may be only a fragment of its pathway. Arrows are two-way because the pipeline did not curate directions.

reaction | equation | compartment | EC | gene rule | PMID
MNXR32168_i: L-Phenylalanine:2-oxoglutarate aminotransferase | 2-oxoglutarate + L-phenylalanine <-> keto-phenylpyruvate + L-glutamate | intracellular | 2.6.1.1, 2.6.1.24, 2.6.1.42, 2.6.1.5, 2.6.1.57, 2.6.1.58, 2.6.1.60, 2.6.1.7, 2.6.1.9 | RJP_RS00675 [RJP_0091] or MetaCyc_GJUC_91_MONOMER | -
MNXR8072_i: L-phenylalanine:pyruvate aminotransferase | pyruvate + L-phenylalanine <-> keto-phenylpyruvate + L-alanine zwitterion | intracellular | 2.6.1.58 | RJP_RS00675 [RJP_0091] | -